One subsystem of GCA_013009555.1 (dienerlab/2026_strain_course), a genome-scale metabolic model of an organism or community that the file does not name: 57 reactions and 8 genes.

reaction | equation | compartment | EC | gene rule | PMID
ATP:D-fructose 6-phosphotransferase | ATP + D-Fructose -> H+ + ADP + D-fructose-6-phosphate | cytosol | 2.7.1.1, 2.7.1.2 | CP046176_1_3440 | -
ITP:D-fructose 6-phosphotransferase | D-Fructose + ITP -> H+ + IDP + D-fructose-6-phosphate | cytosol | 2.7.1.1, 2.7.1.2 | CP046176_1_3440 | -
D-Ribose 1,5-phosphomutase | Ribose 1-phosphate <-> ribose-5-phosphate | cytosol | 5.4.2.2 | CP046176_1_2775 | -
dATP:D-fructose 6-phosphotransferase | D-Fructose + dATP -> H+ + D-fructose-6-phosphate + dADP | cytosol | 2.7.1.1, 2.7.1.2 | CP046176_1_3440 | -
ATP:D-mannose 6-phosphotransferase | ATP + D-Mannose -> H+ + ADP + D-mannose-6-phosphate | cytosol | 2.7.1.1, 2.7.1.2 | CP046176_1_3440 | -
ITP:D-mannose 6-phosphotransferase | ITP + D-Mannose -> H+ + IDP + D-mannose-6-phosphate | cytosol | 2.7.1.1, 2.7.1.2 | CP046176_1_3440 | -
dATP:D-mannose 6-phosphotransferase | dATP + D-Mannose -> H+ + D-mannose-6-phosphate + dADP | cytosol | 2.7.1.1, 2.7.1.2 | CP046176_1_3440 | -
ATP:beta-D-glucose 6-phosphotransferase | beta-D-Glucose + ATP -> H+ + ADP + beta-D-Glucose 6-phosphate | cytosol | 2.7.1.1, 2.7.1.2 | CP046176_1_3440 | -
alpha-D-glucose 1,6-phosphomutase | Glucose-1-phosphate <-> beta-D-Glucose 6-phosphate | cytosol | 5.4.2.2 | CP046176_1_2775 | -
ATP:D-glucosamine 6-phosphotransferase | ATP + GLUM -> H+ + ADP + D-Glucosamine phosphate | cytosol | 2.7.1.1, 2.7.1.2 | CP046176_1_3440 | -
ITP:D-glucosamine 6-phosphotransferase | ITP + GLUM -> H+ + IDP + D-Glucosamine phosphate | cytosol | 2.7.1.1, 2.7.1.2 | CP046176_1_3440 | -
dATP:D-glucosamine 6-phosphotransferase | dATP + GLUM -> H+ + D-Glucosamine phosphate + dADP | cytosol | 2.7.1.1, 2.7.1.2 | CP046176_1_3440 | -
ATP:D-hexose 6-phosphotransferase | ATP + D-Hexose -> ADP + D-Hexose 6-phosphate | cytosol | 2.7.1.1, 2.7.1.2 | CP046176_1_3440 | -
ITP:D-hexose 6-phosphotransferase | ITP + D-Hexose -> IDP + D-Hexose 6-phosphate | cytosol | 2.7.1.1, 2.7.1.2 | CP046176_1_3440 | -
dATP:D-hexose 6-phosphotransferase | dATP + D-Hexose -> dADP + D-Hexose 6-phosphate | cytosol | 2.7.1.1, 2.7.1.2 | CP046176_1_3440 | -
ATP:D-hexose 6-phosphotransferase | ATP + Sorbitol -> H+ + ADP + Sorbitol 6-phosphate | cytosol | 2.7.1.1, 2.7.1.2 | CP046176_1_3440 | -
ITP:D-hexose 6-phosphotransferase | ITP + Sorbitol -> H+ + IDP + Sorbitol 6-phosphate | cytosol | 2.7.1.1, 2.7.1.2 | CP046176_1_3440 | -
dATP:D-hexose 6-phosphotransferase | dATP + Sorbitol -> H+ + dADP + Sorbitol 6-phosphate | cytosol | 2.7.1.1, 2.7.1.2 | CP046176_1_3440 | -
alpha-D-Hexose 1-phosphate 1,6-phosphomutase | alpha-D-Hexose 1-phosphate <-> alpha-D-Hexose 6-phosphate | cytosol | 5.4.2.2 | CP046176_1_2775 | -
Dextrin 6-alpha-D-glucanohydrolase | H2O + Starch -> D-Glucose + Amylose | cytosol | 3.2.1.33, 2.4.1.25 | CP046176_1_220 | -
ATP:D-glucose 6-phosphotransferase | D-Glucose + ATP -> H+ + ADP + D-glucose-6-phosphate | cytosol | 2.7.1.1, 2.7.1.2 | CP046176_1_3440 | -
alpha-D-Glucose 1-phosphate 1,6-phosphomutase | Glucose-1-phosphate <-> D-glucose-6-phosphate | cytosol | 5.4.2.2 | CP046176_1_2775 | -
ITP:D-glucose 6-phosphotransferase | D-Glucose + ITP -> H+ + D-glucose-6-phosphate + IDP | cytosol | 2.7.1.1, 2.7.1.2 | CP046176_1_3440 | -
dATP:D-glucose 6-phosphotransferase | D-Glucose + dATP -> H+ + D-glucose-6-phosphate + dADP | cytosol | 2.7.1.1, 2.7.1.2 | CP046176_1_3440 | -
Amylomaltase (maltotriose) | Maltose + Amylotriose <-> D-Glucose + Maltotetraose | cytosol | 2.4.1.25 | CP046176_1_220 | -
Amylomaltase (maltotetraose) | Maltose + Maltotetraose <-> D-Glucose + Maltopentaose | cytosol | 2.4.1.25 | CP046176_1_220 | -
Amylomaltase (maltopentaose) | Maltose + Maltopentaose <-> D-Glucose + Maltohexaose | cytosol | 2.4.1.25 | CP046176_1_220 | -
Amylomaltase (maltohexaose) | Maltose + Maltohexaose <-> D-Glucose + Maltoheptaose | cytosol | 2.4.1.25 | CP046176_1_220 | -
1,4-alpha-D-Glucan:orthophosphate alpha-D-glucosyltransferase | Phosphate + Starch -> Glucose-1-phosphate + Amylose | cytosol | 2.4.1.1 | CP046176_1_1417 or CP046176_1_2526 | -
glycogen phosphorylase | Phosphate + branching glycogen <-> Glucose-1-phosphate + glycogen(n-1)branch | cytosol | 2.4.1.1 | CP046176_1_1417 or CP046176_1_2526 | -
ITP:D-glucose 6-phosphotransferase | beta-D-Glucose + ITP -> H+ + IDP + beta-D-Glucose 6-phosphate | cytosol | 2.7.1.1, 2.7.1.2 | CP046176_1_3440 | -
ATP:D-fructose 6-phosphotransferase | ATP + D-Fructose -> H+ + ADP + 6-O-phosphonato-beta-D-fructofuranose | cytosol | 2.7.1.1, 2.7.1.2 | CP046176_1_3440 | -
ITP:D-fructose 6-phosphotransferase | D-Fructose + ITP -> H+ + IDP + 6-O-phosphonato-beta-D-fructofuranose | cytosol | 2.7.1.1, 2.7.1.2 | CP046176_1_3440 | -
D-Ribose 1,5-phosphomutase | Ribose 1-phosphate <-> alpha-D-Ribose 5-phosphate | cytosol | 5.4.2.2 | CP046176_1_2775 | -
dATP:D-glucose 6-phosphotransferase | beta-D-Glucose + dATP -> H+ + dADP + beta-D-Glucose 6-phosphate | cytosol | 2.7.1.1, 2.7.1.2 | CP046176_1_3440 | -
dATP:D-fructose 6-phosphotransferase | D-Fructose + dATP -> H+ + dADP + 6-O-phosphonato-beta-D-fructofuranose | cytosol | 2.7.1.1, 2.7.1.2 | CP046176_1_3440 | -
ATP:D-mannose 6-phosphotransferase | ATP + ALPHA-D-MANNOSE -> H+ + ADP + D-mannose-6-phosphate | cytosol | 2.7.1.1, 2.7.1.2 | CP046176_1_3440 | -
ATP:D-mannose 6-phosphotransferase | ATP + beta-D-Mannose -> H+ + ADP + D-mannose-6-phosphate | cytosol | 2.7.1.1, 2.7.1.2 | CP046176_1_3440 | -
ITP:D-mannose 6-phosphotransferase | ITP + ALPHA-D-MANNOSE -> H+ + IDP + D-mannose-6-phosphate | cytosol | 2.7.1.1, 2.7.1.2 | CP046176_1_3440 | -
ITP:D-mannose 6-phosphotransferase | ITP + beta-D-Mannose -> H+ + IDP + D-mannose-6-phosphate | cytosol | 2.7.1.1, 2.7.1.2 | CP046176_1_3440 | -
dATP:D-mannose 6-phosphotransferase | dATP + ALPHA-D-MANNOSE -> H+ + D-mannose-6-phosphate + dADP | cytosol | 2.7.1.1, 2.7.1.2 | CP046176_1_3440 | -
dATP:D-mannose 6-phosphotransferase | dATP + beta-D-Mannose -> H+ + D-mannose-6-phosphate + dADP | cytosol | 2.7.1.1, 2.7.1.2 | CP046176_1_3440 | -
ATP:D-glucosamine 6-phosphotransferase | ATP + beta-D-Glucosamine -> H+ + ADP + D-Glucosamine phosphate | cytosol | 2.7.1.1, 2.7.1.2 | CP046176_1_3440 | -
ITP:D-glucosamine 6-phosphotransferase | ITP + beta-D-Glucosamine -> H+ + IDP + D-Glucosamine phosphate | cytosol | 2.7.1.1, 2.7.1.2 | CP046176_1_3440 | -
dATP:D-glucosamine 6-phosphotransferase | dATP + beta-D-Glucosamine -> H+ + D-Glucosamine phosphate + dADP | cytosol | 2.7.1.1, 2.7.1.2 | CP046176_1_3440 | -
ATP:D-fructose 6-phosphotransferase | ATP + FRUCTOSE -> H+ + ADP + 6-O-phosphonato-beta-D-fructofuranose | cytosol | 2.7.1.1, 2.7.1.2 | CP046176_1_3440 | -
R06158 | H2O + Dextrin -> Amylose + ALPHA-D-GLUCOSE | cytosol | 3.2.1.33, 2.4.1.25 | CP046176_1_220 | -
ITP:D-glucose 6-phosphotransferase | ITP + ALPHA-D-GLUCOSE -> H+ + IDP + 6-O-phosphonato-alpha-D-glucopyranose | cytosol | 2.7.1.1, 2.7.1.2 | CP046176_1_3440 | -
dATP:D-glucose 6-phosphotransferase | dATP + ALPHA-D-GLUCOSE -> H+ + dADP + 6-O-phosphonato-alpha-D-glucopyranose | cytosol | 2.7.1.1, 2.7.1.2 | CP046176_1_3440 | -
ATP:alpha-D-glucose 6-phosphotransferase | ATP + ALPHA-D-GLUCOSE -> H+ + ADP + 6-O-phosphonato-alpha-D-glucopyranose | cytosol | 2.7.1.1, 2.7.1.2 | CP046176_1_3440 | -
R06185 | Phosphate + Dextrin -> Glucose-1-phosphate + Amylose | cytosol | 2.4.1.1 | CP046176_1_1417 or CP046176_1_2526 | -
gamma-amylase (exo, acting on n=27 starch) | 26 H2O + starch (n=27, 3xalpha1-6, 23xalpha1-4)-e0 -> 27 D-Glucose | extracellular space | 3.2.1.3 | CP046176_1_211 or CP046176_1_3847 or CP046176_1_3991 | -
gamma-amylase (exo, acting on maltotridecaose) | 12 H2O + Maltotridecaose-e0 -> 13 D-Glucose | extracellular space | 3.2.1.3 | CP046176_1_211 or CP046176_1_3847 or CP046176_1_3991 | -
gamma-amylase (exo, acting on Maltoundecaose) | 10 H2O + Maltoundecaose-e0 -> 11 D-Glucose | extracellular space | 3.2.1.3 | CP046176_1_211 or CP046176_1_3847 or CP046176_1_3991 | -
gamma-amylase (exo, acting on Maltooctaose) | 7 H2O + Maltooctaose-e0 -> 8 D-Glucose | extracellular space | 3.2.1.3 | CP046176_1_211 or CP046176_1_3847 or CP046176_1_3991 | -
gamma-amylase (exo, acting on Maltohexaose) | 5 H2O + Maltohexaose-e0 -> 6 D-Glucose | extracellular space | 3.2.1.3 | CP046176_1_211 or CP046176_1_3847 or CP046176_1_3991 | -
gamma-amylase (exo, acting on n=19 starch) | 18 H2O + starch (n=19, 3xalpha1-6, 15xalpha1-4)-e0 -> 19 D-Glucose | extracellular space | 3.2.1.3 | CP046176_1_211 or CP046176_1_3847 or CP046176_1_3991 | -

Subsystem: glycogen degradation II